# Steroid degradation - Klebsiella pneumoniae PMK1
KEGG pathway kpx00984
Organism: Klebsiella pneumoniae PMK1 (Prokaryotes > Bacteria > Enterobacteria > Klebsiella)
Derived from the reference map by orthology, which does not show that the pathway is active here.
Class: Metabolism > Xenobiotics biodegradation and metabolism

Reactions
* 3-[(3aS,4S,5R,7aS)-5-Hydroxy-7a-methyl-1-oxooctahydro-1H-inden-4-yl]-3-oxopropanoyl-CoA => Acetyl-CoA + (3aS,4S,5R,7aS)-5-Hydroxy-7a-methyl-1-oxooctahydro-1H-indene-4-carboxyl-CoA. 3-[(3aS,4S,5R,7aS)-5-Hydroxy-7a-methyl-1-oxooctahydro-1H-inden-4-yl]-3-oxopropanoyl-CoA + CoA <=> (3aS,4S,5R,7aS)-5-Hydroxy-7a-methyl-1-oxooctahydro-1H-indene-4-carboxyl-CoA + Acetyl-CoA (R13479, EC 2.3.1.16). Catalysed by acetyl-CoA acyltransferase: fadI (PMK1_00221), fadA (PMK1_01826).
* 9-Carboxy-6-methyl-3,7-dioxononanoyl-CoA => Acetyl-CoA + 7-Carboxy-4-methyl-5-oxoheptanoyl-CoA. 9-Carboxy-6-methyl-3,7-dioxononanoyl-CoA + CoA <=> 7-Carboxy-4-methyl-5-oxoheptanoyl-CoA + Acetyl-CoA (R13483, EC 2.3.1.16). Catalysed by acetyl-CoA acyltransferase: fadI, fadA.
* 3,24-Dioxocholest-4-en-26-oyl-CoA => Propanoyl-CoA + 3-Oxochol-4-en-24-oyl-CoA. 3,24-Dioxocholest-4-en-26-oyl-CoA + CoA <=> 3-Oxochol-4-en-24-oyl-CoA + Propanoyl-CoA (R13467, EC 2.3.1.16). Catalysed by acetyl-CoA acyltransferase: fadI, fadA.
* 3,22-Dioxochol-4-en-24-oyl-CoA => Acetyl-CoA + 3-Oxopregnene-20-carboxyl-CoA. 3,22-Dioxochol-4-en-24-oyl-CoA + CoA <=> 3-Oxopregnene-20-carboxyl-CoA + Acetyl-CoA (R13471, EC 2.3.1.16). Catalysed by acetyl-CoA acyltransferase: fadI, fadA.
